One subsystem of Listeria_monocytogenes_SLCC_2540 (opencobra/cobratoolbox), a genome-scale metabolic model of Listeria monocytogenes: 11 reactions and 19 genes.

1. UDP-N-acetylglucosamine diphosphorylase, EC 2.7.7.23
   H+ + UTP + N-Acetyl-D-glucosamine 1-phosphate -> Diphosphate + UDP-N-acetyl-alpha-D-glucosamine(2-)  (cytosol)
   Genes: 879089.6.peg.203

2. UDP-N-acetylglucosamine 2-epimerase, EC 5.1.3.14
   UDP-N-acetyl-alpha-D-glucosamine(2-) <-> UDP-N-acetyl-D-mannosamine  (cytosol)
   Genes: 879089.6.peg.2575

3. beta-1,4-N-acetylmannosaminyltransferase
   Undecaprenyl diphospho N-acetyl-glucosamine + UDP-N-acetyl-D-mannosamine <-> H+ + UDP + N-Acetyl-beta-D-mannosaminyl-1,4-N-acetyl-D- glucosaminyldiphosphoundecaprenol  (cytosol)
   Genes: 879089.6.peg.2558

4. UDP-N-acetyl-D-glucosamine 2-epimerase (Hydrolysis), EC 3.2.1.183, 5.1.3.14, 5.1.3.7
   H2O + UDP-N-acetyl-alpha-D-glucosamine(2-) <-> H+ + UDP + N-acetyl-D-mannosamine  (cytosol)
   Genes: 879089.6.peg.2575

5. N-acetyl-D-mannosamine kinase, EC 2.7.1.60
   ATP + N-acetyl-D-mannosamine -> H+ + ADP + N-acetyl-D-mannosamine 6-phosphate(2-)  (cytosol)
   Genes: 879089.6.peg.2819 or 879089.6.peg.2848

6. N-acetylmannosamine 6-phosphate epimerase, EC 5.1.3.9
   N-acetyl-D-mannosamine 6-phosphate(2-) <-> N-acetyl-D-glucosamine 6-phosphate(2-)  (cytosol)
   Genes: 879089.6.peg.2853

7. N-acetylglucosamine-6-phosphate deacetylase, EC 3.5.1.25
   H2O + N-acetyl-D-glucosamine 6-phosphate(2-) -> acetate + D-Glucosamine 6-phosphate  (cytosol)
   Genes: 879089.6.peg.956 or 879089.6.peg.2203

8. glucosamine-6-phosphate deaminase, EC 3.5.99.6
   H2O + D-Glucosamine 6-phosphate -> Ammonium + D-Fructose 6-phosphate  (cytosol)
   Genes: 879089.6.peg.2393 or 879089.6.peg.876 or 879089.6.peg.2774 or 879089.6.peg.957

9. glutamine-fructose-6-phosphate transaminase, EC 2.6.1.16
   L-glutamine + D-Fructose 6-phosphate -> L-glutamate(1-) + D-Glucosamine 6-phosphate  (cytosol)
   Genes: 879089.6.peg.2073 or 879089.6.peg.2074 or 879089.6.peg.42 or 879089.6.peg.739

10. UDP-N-acetylglucosamine 4-epimerase, EC 5.1.3.2, 5.1.3.7
   UDP-N-acetyl-alpha-D-glucosamine(2-) <-> UDP-N-acetyl-D-galactosamine(2-)  (cytosol)
   Genes: 879089.6.peg.2513

11. UDP-N-acetylglucosamine 1-carboxyvinyltransferase (EC 2.5.1.7)
   UDP-N-acetyl-alpha-D-glucosamine(2-) + Phosphoenolpyruvate <-> phosphate + UDP-N-acetyl-3-O-(1-carboxyvinyl)-D-glucosamine  (cytosol)
   Genes: 879089.6.peg.2563 or 879089.6.peg.2590

Subsystem: Aminosugar metabolism